Xenobiotics metabolism in Homo sapiens
Subsystem of Recon2.v04 (opencobra/cobratoolbox), a genome-scale metabolic model of Homo sapiens. It holds 25 reactions and 28 genes.

- O2 + proton + Nicotinamide adenine dinucleotide phosphate - reduced + Benzpyrene -> Water + Nicotinamide adenine dinucleotide phosphate + Benzo[a]pyrene-2,3-oxide in the cytosol. RN0020 (EC 1.14.14.1), no gene assigned. Closed in the default model.
- Water + Benzo[a]pyrene-2,3-oxide -> Benzo[a]pyrene-2,3-diol in the cytosol. RN0021 (EC 3.3.2.9), encoded by EPHX2. Closed in the default model.
- O2 + proton + Nicotinamide adenine dinucleotide phosphate - reduced + Benzpyrene -> Water + Nicotinamide adenine dinucleotide phosphate + Benzo[a]pyrene-2,3-oxide in the endoplasmic reticulum. RN0020 (EC 1.14.14.1), encoded by (CYP1A1) or (CYP1A2) or (CYP2E1) or (CYP3A4) or (CYP2C8) or (CYP2D6) or (CYP2A6) or (CYP19A1) or (CYP2C9) or (CYP4B1) or (CYP2B6) or (CYP3A5) or (CYP2A7) or (CYP3A7) or (CYP2F1) or (CYP2C18) or (CYP2J2) or (CYP4F8) or (CYP1B1) or (CYP2A13) or (CYP4Z1) or (CYP4X1) or (CYP2S1) or (CYP3A43) or (CYP4F11) or (CYP4F12). Closed in the default model.
- Water + Benzo[a]pyrene-2,3-oxide -> 2 proton + Benzo[a]pyrene-2,3-diol in the endoplasmic reticulum. RN0021 (EC 3.3.2.9), encoded by EPHX1. Closed in the default model.
- Water + Benzo[a]pyrene-2,3-oxide -> 2 proton + Benzo[a]pyrene-2,3-diol in the peroxisome. RN0021 (EC 3.3.2.9), encoded by EPHX2. Closed in the default model.
- Water + Benzo[a]pyrene-4,5-oxide -> Benzo[a]pyrene-4,5-diol in the cytosol. RN0022 (EC 3.3.2.9), encoded by EPHX2. Closed in the default model.
- Water + Benzo[a]pyrene-4,5-oxide -> 2 proton + Benzo[a]pyrene-4,5-diol in the endoplasmic reticulum. RN0022 (EC 3.3.2.9), encoded by EPHX1. Closed in the default model.
- Water + Benzo[a]pyrene-4,5-oxide -> 2 proton + Benzo[a]pyrene-4,5-diol in the peroxisome. RN0022 (EC 3.3.2.9), encoded by EPHX2. Closed in the default model.
- Water + Benzo[a]pyrene-9,10-oxide -> Benzo[a]pyrene-9,10-diol in the cytosol. RN0023 (EC 3.3.2.9), encoded by EPHX2. Closed in the default model.
- Water + Benzo[a]pyrene-9,10-oxide -> 2 proton + Benzo[a]pyrene-9,10-diol in the endoplasmic reticulum. RN0023 (EC 3.3.2.9), encoded by EPHX1. Closed in the default model.
- Water + Benzo[a]pyrene-9,10-oxide -> 2 proton + Benzo[a]pyrene-9,10-diol in the peroxisome. RN0023 (EC 3.3.2.9), encoded by EPHX2. Closed in the default model.
- O2 + 3 proton + Nicotinamide adenine dinucleotide phosphate - reduced + 7,12-Dimethylbenz[a]anthracene -> Water + Nicotinamide adenine dinucleotide phosphate + 7,12-Dimethylbenz[a]anthracene-3,4-oxide in the cytosol. RN0027 (EC 1.14.14.1), no gene assigned. Closed in the default model.
- Water + 7,12-Dimethylbenz[a]anthracene-3,4-oxide -> 7,12-Dimethylbenz[a]anthracene-3,4-diol in the cytosol. RN0028 (EC 3.3.2.9), encoded by EPHX2. Closed in the default model.
- O2 + Nicotinamide adenine dinucleotide phosphate - reduced + 7,12-Dimethylbenz[a]anthracene-3,4-diol -> Water + proton + Nicotinamide adenine dinucleotide phosphate + 7,12-Dimethylbenz[a]anthracene-3,4-diol-1,2-epoxide in the cytosol. RN0029 (EC 1.14.14.1), no gene assigned. Closed in the default model.
- O2 + 3 proton + Nicotinamide adenine dinucleotide phosphate - reduced + 7,12-Dimethylbenz[a]anthracene -> Water + Nicotinamide adenine dinucleotide phosphate + 7,12-Dimethylbenz[a]anthracene-3,4-oxide in the endoplasmic reticulum. RN0027 (EC 1.14.14.1), encoded by (CYP1A1) or (CYP1A2) or (CYP2E1) or (CYP3A4) or (CYP2C8) or (CYP2D6) or (CYP2A6) or (CYP19A1) or (CYP2C9) or (CYP4B1) or (CYP2B6) or (CYP3A5) or (CYP2A7) or (CYP3A7) or (CYP2F1) or (CYP2C18) or (CYP2J2) or (CYP4F8) or (CYP1B1) or (CYP2A13) or (CYP4Z1) or (CYP4X1) or (CYP2S1) or (CYP3A43) or (CYP4F11) or (CYP4F12). Closed in the default model.
- Water + 7,12-Dimethylbenz[a]anthracene-3,4-oxide -> 7,12-Dimethylbenz[a]anthracene-3,4-diol in the endoplasmic reticulum. RN0028 (EC 3.3.2.9), encoded by EPHX1. Closed in the default model.
- O2 + Nicotinamide adenine dinucleotide phosphate - reduced + 7,12-Dimethylbenz[a]anthracene-3,4-diol -> Water + proton + Nicotinamide adenine dinucleotide phosphate + 7,12-Dimethylbenz[a]anthracene-3,4-diol-1,2-epoxide in the endoplasmic reticulum. RN0029 (EC 1.14.14.1), encoded by (CYP1A1) or (CYP1A2) or (CYP2E1) or (CYP3A4) or (CYP2C8) or (CYP2D6) or (CYP2A6) or (CYP19A1) or (CYP2C9) or (CYP4B1) or (CYP2B6) or (CYP3A5) or (CYP2A7) or (CYP3A7) or (CYP2F1) or (CYP2C18) or (CYP2J2) or (CYP4F8) or (CYP1B1) or (CYP2A13) or (CYP4Z1) or (CYP4X1) or (CYP2S1) or (CYP3A43) or (CYP4F11) or (CYP4F12). Closed in the default model.
- Water + 7,12-Dimethylbenz[a]anthracene-3,4-oxide -> 7,12-Dimethylbenz[a]anthracene-3,4-diol in the peroxisome. RN0028 (EC 3.3.2.9), encoded by EPHX2. Closed in the default model.
- O2 + 3 proton + Nicotinamide adenine dinucleotide phosphate - reduced + Dibenzo[a,l]pyrene -> Water + Nicotinamide adenine dinucleotide phosphate + Dibenzo[a,l]pyrene-11,12-epoxide in the cytosol. RN0030 (EC 1.14.14.1), no gene assigned. Closed in the default model.
- Water + Dibenzo[a,l]pyrene-11,12-epoxide -> Dibenzo[a,l]pyrene-11,12-diol in the cytosol. RN0031 (EC 3.3.2.9), encoded by EPHX2. Closed in the default model.
- O2 + Nicotinamide adenine dinucleotide phosphate - reduced + Dibenzo[a,l]pyrene-11,12-diol -> Water + proton + Nicotinamide adenine dinucleotide phosphate + Dibenzo[a,l]pyrene-11,12-diol-13,14-epoxide in the cytosol. RN0032 (EC 1.14.14.1), no gene assigned. Closed in the default model.
- O2 + 3 proton + Nicotinamide adenine dinucleotide phosphate - reduced + Dibenzo[a,l]pyrene -> Water + Nicotinamide adenine dinucleotide phosphate + Dibenzo[a,l]pyrene-11,12-epoxide in the endoplasmic reticulum. RN0030 (EC 1.14.14.1), encoded by (CYP1A1) or (CYP1A2) or (CYP2E1) or (CYP3A4) or (CYP2C8) or (CYP2D6) or (CYP2A6) or (CYP19A1) or (CYP2C9) or (CYP4B1) or (CYP2B6) or (CYP3A5) or (CYP2A7) or (CYP3A7) or (CYP2F1) or (CYP2C18) or (CYP2J2) or (CYP4F8) or (CYP1B1) or (CYP2A13) or (CYP4Z1) or (CYP4X1) or (CYP2S1) or (CYP3A43) or (CYP4F11) or (CYP4F12). Closed in the default model.
- Water + Dibenzo[a,l]pyrene-11,12-epoxide -> Dibenzo[a,l]pyrene-11,12-diol in the endoplasmic reticulum. RN0031 (EC 3.3.2.9), encoded by EPHX1. Closed in the default model.
- O2 + Nicotinamide adenine dinucleotide phosphate - reduced + Dibenzo[a,l]pyrene-11,12-diol -> Water + proton + Nicotinamide adenine dinucleotide phosphate + Dibenzo[a,l]pyrene-11,12-diol-13,14-epoxide in the endoplasmic reticulum. RN0032 (EC 1.14.14.1), encoded by (CYP1A1) or (CYP1A2) or (CYP2E1) or (CYP3A4) or (CYP2C8) or (CYP2D6) or (CYP2A6) or (CYP19A1) or (CYP2C9) or (CYP4B1) or (CYP2B6) or (CYP3A5) or (CYP2A7) or (CYP3A7) or (CYP2F1) or (CYP2C18) or (CYP2J2) or (CYP4F8) or (CYP1B1) or (CYP2A13) or (CYP4Z1) or (CYP4X1) or (CYP2S1) or (CYP3A43) or (CYP4F11) or (CYP4F12). Closed in the default model.
- Water + Dibenzo[a,l]pyrene-11,12-epoxide -> Dibenzo[a,l]pyrene-11,12-diol in the peroxisome. RN0031 (EC 3.3.2.9), encoded by EPHX2. Closed in the default model.

Genes: CYP1A1, CYP1A2, CYP2E1, CYP3A4, CYP2C8, CYP2D6, CYP2A6, CYP19A1, CYP2C9, CYP4B1, CYP2B6, CYP3A5, CYP2A7, CYP3A7, CYP2F1, CYP2C18, CYP2J2, CYP4F8, CYP1B1, CYP2A13, CYP4Z1, CYP4X1, CYP2S1, CYP3A43, CYP4F11, CYP4F12, EPHX2, EPHX1